One subsystem of Gut microbiome atlas model msp_0450, a genome-scale metabolic model of Clostridiales bacterium UBA4224 (metagenomic species pangenome msp_0450): 8 reactions.
The model file names no subsystems; reactions are grouped by the subsystem or pathway that their identifiers have in BiGG, VMH, KEGG or MetaCyc, so a group may be only a fragment of its pathway.

1. 4-hydroxybenzoate,NADH:oxygen oxidoreductase (3-hydroxylating), EC 1.14.13.2, 1.14.13.33
   NADPH + O2 + H+ + 4-Hydroxybenzoate → H2O + NADP + Protocatechuate  (cytosol)

2. Protocatechuate:oxygen 3,4-oxidoreductase (decyclizing), EC 1.13.11.3
   O2 + Protocatechuate → 2 H+ + 3-Carboxy-cis,cis-muconate  (cytosol)

3. 2-Carboxy-2,5-dihydro-5-oxofuran-2-acetate lyase (decyclizing), EC 5.5.1.2
   4-Carboxymuconolactone ⇌ H+ + 3-Carboxy-cis,cis-muconate  (cytosol)

4. (S)-3-Hydroxybutanoyl-CoA:NADP+ oxidoreductase, EC 1.1.1.157
   NADPH + H+ + Acetoacetyl-CoA → NADP + (S)-3-Hydroxybutyryl-CoA  (cytosol)

5. Glutaconyl-1-CoA carboxy-lyase, EC 4.1.1.70
   H+ + Glutaconyl-1-CoA → CO2 + Crotonyl-CoA  (cytosol)

6. 4-Carboxymuconolactone carboxy-lyase, EC 4.1.1.44
   H+ + 4-Carboxymuconolactone ⇌ CO2 + 3-oxoadipate-enol-lactone  (cytosol)

7. 4-Carboxymethylbut-3-en-4-olide enol-lactonohydrolase, EC 3.1.1.24
   H2O + 3-oxoadipate-enol-lactone → H+ + 3-Oxoadipate  (cytosol)

8. Succinyl-CoA:3-oxoadipate CoA-transferase, EC 2.8.3.6
   Succinyl-CoA + 3-Oxoadipate ⇌ Succinate + 3-Oxoadipyl-CoA  (cytosol)

Subsystem: Benzoate degradation